Transport in an organism or community that the file does not name
Subsystem of lane122s000520_bin.1.p (franciscozorrilla/soil_auxo), a genome-scale metabolic model of an organism or community that the file does not name. It holds 99 reactions and 79 genes.
The model file names no subsystems; reactions are grouped by the subsystem or pathway that their identifiers have in BiGG, VMH, KEGG or MetaCyc, so a group may be only a fragment of its pathway.

1. 2 Phosphoglycolate transport inout via proton symport
   2-Phosphoglycolate [extracellular space] + H+ [extracellular space] <-> 2-Phosphoglycolate [cytosol] + H+ [cytosol]

2. Trans-4-Hydroxy-L-proline transport (transport mechanism unknown - evidence from biolog data)
   Trans 4 Hydroxy L proline [extracellular space] <-> Trans 4 Hydroxy L proline [cytosol]

3. N-Acetyl-D-glucosamine transport via PEP:Pyr PTS
   N-Acetyl-D-glucosamine [extracellular space] + Phosphoenolpyruvate [cytosol] -> N-Acetyl-D-glucosamine 6-phosphate [cytosol] + Pyruvate [cytosol]
   Genes: NODE_15_length_107635_cov_22_937606_69 and NODE_41_length_47509_cov_28_793979_7

4. Galactose transport via PTS
   D-Galactose [extracellular space] + Phosphoenolpyruvate [cytosol] <-> D-Galactose 6-phosphate [cytosol] + Pyruvate [cytosol]

5. L-alanine transport via ABC system
   L-Alanine [extracellular space] + ATP [cytosol] + H2O [cytosol] -> ADP [cytosol] + L-Alanine [cytosol] + H+ [cytosol] + Phosphate [cytosol]
   Genes: NODE_18_length_100031_cov_26_135392_29 and NODE_18_length_100031_cov_26_135392_30 and NODE_26_length_72326_cov_17_793603_63 and NODE_26_length_72326_cov_17_793603_66 and NODE_26_length_72326_cov_17_793603_67

6. ARBT6Pt
   Arbutin 6-phosphate [extracellular space] <-> Arbutin 6-phosphate [cytosol]

7. Arbutin transport via PEPPyr PTS
   Arbutin [extracellular space] + Phosphoenolpyruvate [cytosol] -> Arbutin 6-phosphate [cytosol] + Pyruvate [cytosol]
   Genes: NODE_15_length_107635_cov_22_937606_69 and NODE_41_length_47509_cov_28_793979_7

8. L-arabinose transport via ABC system, EC 3.6.3.17
   L-Arabinose [extracellular space] + ATP [cytosol] + H2O [cytosol] -> ADP [cytosol] + L-Arabinose [cytosol] + H+ [cytosol] + Phosphate [cytosol]
   Genes: NODE_18_length_100031_cov_26_135392_54 or (NODE_18_length_100031_cov_26_135392_54 and NODE_5_length_188628_cov_32_334965_59 and NODE_71_length_15894_cov_17_925713_4)

9. L-arabinose transport via proton symport
   L-Arabinose [extracellular space] + H+ [extracellular space] -> L-Arabinose [cytosol] + H+ [cytosol]
   Genes: NODE_66_length_19909_cov_5_414078_3

10. Arsenite transport via diffusion (extracellular to cytoplasm)
   Arsenite [cytosol] <-> Arsenite [extracellular space]

11. Butanesulfonate transport via ABC system
   ATP [cytosol] + Butanesulfonate [extracellular space] + H2O [cytosol] -> ADP [cytosol] + Butanesulfonate [cytosol] + H+ [cytosol] + Phosphate [cytosol]
   Genes: NODE_36_length_50420_cov_22_953459_46 and NODE_3_length_207985_cov_35_192022_157

12. Choline sulfate transport in via ABC system
   ATP [cytosol] + Choline sulfate [extracellular space] + H2O [cytosol] -> ADP [cytosol] + Choline sulfate [cytosol] + H+ [cytosol] + Phosphate [cytosol]
   Genes: NODE_13_length_129471_cov_36_369785_51

13. COAt
   Coenzyme A [extracellular space] <-> Coenzyme A [cytosol]

14. L-carnitine transport via ABC system
   ATP [cytosol] + L-Carnitine [extracellular space] + H2O [cytosol] -> ADP [cytosol] + L-Carnitine [cytosol] + H+ [cytosol] + Phosphate [cytosol]
   Genes: NODE_13_length_129471_cov_36_369785_51

15. Crotonobetaine transport in via ABC system
   ATP [cytosol] + Crotonobetaine [extracellular space] + H2O [cytosol] -> ADP [cytosol] + Crotonobetaine [cytosol] + H+ [cytosol] + Phosphate [cytosol]
   Genes: NODE_13_length_129471_cov_36_369785_51

16. Major Facilitator(MFS) TCDB:2.A.1.14.6
   Chloride [extracellular space] <-> Chloride [cytosol]
   Genes: NODE_7_length_151870_cov_23_021457_118

17. Dextrin transport in via proton symport
   Dextrin [extracellular space] + H+ [extracellular space] -> Dextrin [cytosol] + H+ [cytosol]

18. Diacetyl diffusion
   Diacetyl [cytosol] <-> Diacetyl [extracellular space]

19. Dipeptide transport via ABC system  cgly
   ATP [cytosol] + Cys Gly [extracellular space] + H2O [cytosol] -> ADP [cytosol] + Cys Gly [cytosol] + H+ [cytosol] + Phosphate [cytosol]
   Genes: NODE_15_length_107635_cov_22_937606_100 and NODE_67_length_19163_cov_32_700356_5 and NODE_9_length_149101_cov_33_064171_32

20. Dipeptide transport via ABC system  gly asn
   ATP [cytosol] + Gly asn L [extracellular space] + H2O [cytosol] -> ADP [cytosol] + Gly asn L [cytosol] + H+ [cytosol] + Phosphate [cytosol]
   Genes: NODE_15_length_107635_cov_22_937606_100 and NODE_67_length_19163_cov_32_700356_5 and NODE_9_length_149101_cov_33_064171_32

21. 5-Deoxy-D-ribose transport by diffusion
   5'-deoxyribose [cytosol] -> 5'-deoxyribose [extracellular space]

22. 1-deoxy-d-xyluose transport
   1-deoxy-D-xylulose [extracellular space] <-> 1-deoxy-D-xylulose [periplasm]

23. Ethanesulfonate transport via ABC system
   ATP [cytosol] + Ethanesulfonate [extracellular space] + H2O [cytosol] -> ADP [cytosol] + Ethanesulfonate [cytosol] + H+ [cytosol] + Phosphate [cytosol]
   Genes: NODE_36_length_50420_cov_22_953459_46 and NODE_3_length_207985_cov_35_192022_157

24. Iron (III) transport via ABC system, EC 3.6.3.30
   ATP [cytosol] + Iron (Fe3+) [extracellular space] + H2O [cytosol] -> ADP [cytosol] + Iron (Fe3+) [cytosol] + H+ [cytosol] + Phosphate [cytosol]
   Genes: NODE_11_length_134574_cov_25_694811_64 or NODE_18_length_100031_cov_26_135392_68

25. D-fructose transport via PEP:Pyr PTS
   D-Fructose [extracellular space] + Phosphoenolpyruvate [cytosol] -> D-Fructose 1-phosphate [cytosol] + Pyruvate [cytosol]
   Genes: (NODE_15_length_107635_cov_22_937606_69 and NODE_41_length_47509_cov_28_793979_7) or (NODE_15_length_107635_cov_22_937606_69 and NODE_41_length_47509_cov_28_793979_7 and NODE_86_length_11739_cov_19_902504_3)

26. D-galactonate transport via proton symport, reversible
   D-Galactonate [extracellular space] + H+ [extracellular space] -> D-Galactonate [cytosol] + H+ [cytosol]

27. Galactarate transport in via proton symport
   D Galactarate [extracellular space] + H+ [extracellular space] -> D Galactarate [cytosol] + H+ [cytosol]

28. D-Galactarate transport (transport mechanism unknown - evidence from biolog data)
   D-Galactarate [extracellular space] <-> D-Galactarate [cytosol]

29. Galactomannan transport via ABC system
   ATP [cytosol] + Galactomannan(n=4 repeat units mannose, alpha-1,4 man) [extracellular space] + H2O [cytosol] -> ADP [cytosol] + Galactomannan(n=4 repeat units mannose, alpha-1,4 man) [cytosol] + H+ [cytosol] + Phosphate [cytosol]
   Genes: NODE_30_length_64593_cov_35_638710_45 and NODE_9_length_149101_cov_33_064171_34 and NODE_9_length_149101_cov_33_064171_35

30. Galactomannan transport via ABC system
   ATP [cytosol] + Galactomannan(n=6 repeat units mannose, alpha-1,4 man) [extracellular space] + H2O [cytosol] -> ADP [cytosol] + Galactomannan(n=6 repeat units mannose, alpha-1,4 man) [cytosol] + H+ [cytosol] + Phosphate [cytosol]
   Genes: NODE_30_length_64593_cov_35_638710_45 and NODE_9_length_149101_cov_33_064171_34 and NODE_9_length_149101_cov_33_064171_35

31. D-galactose transport via ABC system, EC 3.6.3.17
   ATP [cytosol] + D-Galactose [extracellular space] + H2O [cytosol] -> ADP [cytosol] + D-Galactose [cytosol] + H+ [cytosol] + Phosphate [cytosol]
   Genes: NODE_30_length_64593_cov_35_638710_38 or NODE_59_length_24739_cov_16_252088_6

32. D-glucosamine transport via PEP:Pyr PTS
   D-Glucosamine [extracellular space] + Phosphoenolpyruvate [cytosol] -> D-Glucosamine 6-phosphate [cytosol] + Pyruvate [cytosol]
   Genes: NODE_15_length_107635_cov_22_937606_69 and NODE_41_length_47509_cov_28_793979_7

33. Glucomannan transport via ABC system
   ATP [cytosol] + Glucomannan (n=4 repeat units, glc beta-1,4 man) [extracellular space] + H2O [cytosol] -> ADP [cytosol] + Glucomannan (n=4 repeat units, glc beta-1,4 man) [cytosol] + H+ [cytosol] + Phosphate [cytosol]
   Genes: NODE_30_length_64593_cov_35_638710_45 and NODE_9_length_149101_cov_33_064171_34 and NODE_9_length_149101_cov_33_064171_35

34. Glucomannan transport via ABC system
   ATP [cytosol] + Glucomannan (n=6 repeat units, glc beta-1,4 man) [extracellular space] + H2O [cytosol] -> ADP [cytosol] + Glucomannan (n=6 repeat units, glc beta-1,4 man) [cytosol] + H+ [cytosol] + Phosphate [cytosol]
   Genes: NODE_30_length_64593_cov_35_638710_45 and NODE_9_length_149101_cov_33_064171_34 and NODE_9_length_149101_cov_33_064171_35

35. D-glucose transport via ABC system, EC 3.6.3.17
   ATP [cytosol] + D-Glucose [extracellular space] + H2O [cytosol] -> ADP [cytosol] + D-Glucose [cytosol] + H+ [cytosol] + Phosphate [cytosol]
   Genes: NODE_30_length_64593_cov_35_638710_38

36. D-glucose transport via PEP:Pyr PTS
   D-Glucose [extracellular space] + Phosphoenolpyruvate [cytosol] -> D-Glucose 6-phosphate [cytosol] + Pyruvate [cytosol]
   Genes: NODE_15_length_107635_cov_22_937606_69 and NODE_41_length_47509_cov_28_793979_7

37. L-glutamine transport via ABC system, EC 3.6.3.21
   ATP [cytosol] + L-Glutamine [extracellular space] + H2O [cytosol] -> ADP [cytosol] + L-Glutamine [cytosol] + H+ [cytosol] + Phosphate [cytosol]
   Genes: (NODE_56_length_27632_cov_11_543350_25 and NODE_76_length_13905_cov_20_808143_9) or (NODE_8_length_149207_cov_28_967458_23 and NODE_8_length_149207_cov_28_967458_24 and NODE_8_length_149207_cov_28_967458_25)

38. Glycine betaine transport via ABC system
   ATP [cytosol] + Glycine betaine [extracellular space] + H2O [cytosol] -> ADP [cytosol] + Glycine betaine [cytosol] + H+ [cytosol] + Phosphate [cytosol]
   Genes: NODE_13_length_129471_cov_36_369785_51 or NODE_51_length_32414_cov_28_881591_3 or (NODE_51_length_32414_cov_28_881591_2 and NODE_51_length_32414_cov_28_881591_3)

39. Sn-Glycerol 3-phosphate transport via ABC system, EC 3.6.3.20
   ATP [cytosol] + Glycerol 3-phosphate [extracellular space] + H2O [cytosol] -> ADP [cytosol] + Glycerol 3-phosphate [cytosol] + H+ [cytosol] + Phosphate [cytosol]
   Genes: NODE_3_length_207985_cov_35_192022_168 and NODE_71_length_15894_cov_17_925713_4 and NODE_71_length_15894_cov_17_925713_5

40. H2s transport (diffusion)
   Hydrogen sulfide [cytosol] <-> Hydrogen sulfide [extracellular space]
   Genes: none (spontaneous)

41. Bicarbonate transport via ABC
   ATP [cytosol] + H2O [cytosol] + Bicarbonate [extracellular space] -> ADP [cytosol] + H+ [cytosol] + Bicarbonate [cytosol] + Phosphate [cytosol]
   Genes: NODE_17_length_102421_cov_15_625879_86

42. Hexanesulfonate transport via ABC system
   ATP [cytosol] + H2O [cytosol] + Hexanesulfonate [extracellular space] -> ADP [cytosol] + H+ [cytosol] + Hexanesulfonate [cytosol] + Phosphate [cytosol]
   Genes: NODE_36_length_50420_cov_22_953459_46 and NODE_3_length_207985_cov_35_192022_157

43. Hydroxymethl pyrimidine phosphate ABC transport
   4-Amino-5-hydroxymethyl-2-methylpyrimidine [extracellular space] + ATP [cytosol] + H2O [cytosol] -> 4-Amino-5-hydroxymethyl-2-methylpyrimidine [cytosol] + ADP [cytosol] + H+ [cytosol] + Phosphate [cytosol]

44. Ydroxyphenylacetate transport in via proton symporter
   4-Hydroxyphenylacetate [extracellular space] + H+ [extracellular space] -> 4-Hydroxyphenylacetate [cytosol] + H+ [cytosol]
   Genes: NODE_50_length_33727_cov_31_242229_7

45. L-isoleucine transport via ABC system
   ATP [cytosol] + H2O [cytosol] + L-Isoleucine [extracellular space] -> ADP [cytosol] + H+ [cytosol] + L-Isoleucine [cytosol] + Phosphate [cytosol]
   Genes: NODE_18_length_100031_cov_26_135392_29 and NODE_18_length_100031_cov_26_135392_30 and NODE_26_length_72326_cov_17_793603_63 and NODE_26_length_72326_cov_17_793603_66 and NODE_26_length_72326_cov_17_793603_67

46. L isoleucine reversible transport via proton symport
   H+ [extracellular space] + L-Isoleucine [extracellular space] -> H+ [cytosol] + L-Isoleucine [cytosol]
   Genes: NODE_1_length_260173_cov_40_633651_20

47. Inositol transport in via ABC transport
   ATP [cytosol] + H2O [cytosol] + Myo-Inositol [extracellular space] -> ADP [cytosol] + H+ [cytosol] + Myo-Inositol [cytosol] + Phosphate [cytosol]
   Genes: NODE_34_length_53892_cov_24_801747_2

48. Isethionate transport via ABC system
   ATP [cytosol] + H2O [cytosol] + Isethionate [extracellular space] -> ADP [cytosol] + H+ [cytosol] + Isethionate [cytosol] + Phosphate [cytosol]
   Genes: NODE_36_length_50420_cov_22_953459_46 and NODE_3_length_207985_cov_35_192022_157

49. Lactose transport via ABC system (import)
   ATP [cytosol] + H2O [cytosol] + Lactose [extracellular space] -> ADP [cytosol] + H+ [cytosol] + Lactose [cytosol] + Phosphate [cytosol]
   Genes: NODE_30_length_64593_cov_35_638710_37 and NODE_71_length_15894_cov_17_925713_4

50. Cysteate transport via ABC system
   L-Cysteate [extracellular space] + ATP [cytosol] + H2O [cytosol] -> L-Cysteate [cytosol] + ADP [cytosol] + H+ [cytosol] + Phosphate [cytosol]
   Genes: NODE_36_length_50420_cov_22_953459_46 and NODE_3_length_207985_cov_35_192022_157

51. L-leucine transport via ABC system
   ATP [cytosol] + H2O [cytosol] + L-Leucine [extracellular space] -> ADP [cytosol] + H+ [cytosol] + L-Leucine [cytosol] + Phosphate [cytosol]
   Genes: NODE_18_length_100031_cov_26_135392_29 and NODE_18_length_100031_cov_26_135392_30 and NODE_26_length_72326_cov_17_793603_63 and NODE_26_length_72326_cov_17_793603_66 and NODE_26_length_72326_cov_17_793603_67

52. L leucine reversible transport via proton symport
   H+ [extracellular space] + L-Leucine [extracellular space] -> H+ [cytosol] + L-Leucine [cytosol]
   Genes: NODE_1_length_260173_cov_40_633651_20

53. L lysine transport out via proton antiport reversible
   H+ [extracellular space] + L-Lysine [cytosol] -> H+ [cytosol] + L-Lysine [extracellular space]
   Genes: NODE_2_length_252337_cov_38_552993_198

54. L-Lyxose transport (transport mechanism unknown - evidence from biolog data)
   L-Lyxose [extracellular space] <-> L-Lyxose [cytosol]

55. Maltotriose transport via ABC system, EC 3.6.3
   ATP [cytosol] + H2O [cytosol] + Maltotriose [extracellular space] -> ADP [cytosol] + H+ [cytosol] + Maltotriose [cytosol] + Phosphate [cytosol]
   Genes: NODE_30_length_64593_cov_35_638710_38

56. Maltose transport via ABC system, EC 3.6.3.19
   ATP [cytosol] + H2O [cytosol] + Maltose [extracellular space] -> ADP [cytosol] + H+ [cytosol] + Maltose [cytosol] + Phosphate [cytosol]
   Genes: NODE_30_length_64593_cov_35_638710_38 or (NODE_22_length_78072_cov_31_461145_2 and NODE_5_length_188628_cov_32_334965_60)

57. Maltose transport via PEP:Pyr PTS
   Maltose [extracellular space] + Phosphoenolpyruvate [cytosol] -> Maltose 6'-phosphate [cytosol] + Pyruvate [cytosol]
   Genes: NODE_15_length_107635_cov_22_937606_69 and NODE_41_length_47509_cov_28_793979_7

58. D-Malate transport (transport mechanism unknown - evidence from biolog data)
   D-Malate [extracellular space] <-> D-Malate [cytosol]

59. Malate HNa lactate antiporter
   2 H+ [extracellular space] + L-Lactate [cytosol] + L-Malate [extracellular space] + Sodium [cytosol] -> 2 H+ [cytosol] + L-Lactate [extracellular space] + L-Malate [cytosol] + Sodium [extracellular space]
   Genes: NODE_11_length_134574_cov_25_694811_49

60. Mannobiose transport via ABC transporter
   ATP [cytosol] + H2O [cytosol] + Mannobiose (beta-1,4) [extracellular space] -> ADP [cytosol] + H+ [cytosol] + Mannobiose (beta-1,4) [cytosol] + Phosphate [cytosol]
   Genes: NODE_27_length_67286_cov_28_756000_15

61. Mannotetraose transport via ABC transporter
   ATP [cytosol] + H2O [cytosol] + Mannotetraose [extracellular space] -> ADP [cytosol] + H+ [cytosol] + Mannotetraose [cytosol] + Phosphate [cytosol]

62. D-mannose transport via PEP:Pyr PTS
   D-Mannose [extracellular space] + Phosphoenolpyruvate [cytosol] -> D-Mannose 6-phosphate [cytosol] + Pyruvate [cytosol]
   Genes: NODE_15_length_107635_cov_22_937606_69 and NODE_41_length_47509_cov_28_793979_7

63. Melibiose transport (transport mechanism unknown - evidence from biolog data)
   Melibiose [extracellular space] <-> Melibiose [cytosol]

64. Melibiose transport via ABC system (import)
   ATP [cytosol] + H2O [cytosol] + Melibiose [extracellular space] -> ADP [cytosol] + H+ [cytosol] + Melibiose [cytosol] + Phosphate [cytosol]
   Genes: NODE_30_length_64593_cov_35_638710_38

65. D-methionine transport via ABC system
   ATP [cytosol] + H2O [cytosol] + D-Methionine [extracellular space] -> ADP [cytosol] + H+ [cytosol] + D-Methionine [cytosol] + Phosphate [cytosol]
   Genes: NODE_27_length_67286_cov_28_756000_6 or (NODE_4_length_189381_cov_22_077283_111 and NODE_83_length_12327_cov_28_259837_8)

66. L methionine R oxide transport via ABC system
   ATP [cytosol] + H2O [cytosol] + L methionine R oxide [extracellular space] -> ADP [cytosol] + H+ [cytosol] + L methionine R oxide [cytosol] + Phosphate [cytosol]
   Genes: NODE_27_length_67286_cov_28_756000_6 or (NODE_4_length_189381_cov_22_077283_111 and NODE_83_length_12327_cov_28_259837_8)

67. L methionine S oxide transport via ABC system
   ATP [cytosol] + H2O [cytosol] + L Methionine S oxide [extracellular space] -> ADP [cytosol] + H+ [cytosol] + L Methionine S oxide [cytosol] + Phosphate [cytosol]
   Genes: NODE_27_length_67286_cov_28_756000_6 or (NODE_4_length_189381_cov_22_077283_111 and NODE_83_length_12327_cov_28_259837_8)

68. L-methionine transport via ABC system
   ATP [cytosol] + H2O [cytosol] + L-Methionine [extracellular space] -> ADP [cytosol] + H+ [cytosol] + L-Methionine [cytosol] + Phosphate [cytosol]
   Genes: NODE_27_length_67286_cov_28_756000_6 or (NODE_4_length_189381_cov_22_077283_111 and NODE_83_length_12327_cov_28_259837_8)

69. Magnesium transport in/out via permease (no H+)
   Magnesium [cytosol] <-> Magnesium [extracellular space]
   Genes: NODE_16_length_105790_cov_27_143199_52

70. Mannitol transport via PEP:Pyr PTS
   D-Mannitol [extracellular space] + Phosphoenolpyruvate [cytosol] -> D-Mannitol 1-phosphate [cytosol] + Pyruvate [cytosol]
   Genes: NODE_15_length_107635_cov_22_937606_69 and NODE_41_length_47509_cov_28_793979_7

71. Manganese transport in via proton symport
   H+ [extracellular space] + Manganese [extracellular space] -> H+ [cytosol] + Manganese [cytosol]

72. Molybdate transport via ABC system, EC 3.6.3.29
   ATP [cytosol] + H2O [cytosol] + Molybdate [extracellular space] -> ADP [cytosol] + H+ [cytosol] + Molybdate [cytosol] + Phosphate [cytosol]
   Genes: NODE_9_length_149101_cov_33_064171_46

73. Methanesulfonate transport via ABC system
   ATP [cytosol] + H2O [cytosol] + Methanesulfonate [extracellular space] -> ADP [cytosol] + H+ [cytosol] + Methanesulfonate [cytosol] + Phosphate [cytosol]
   Genes: NODE_36_length_50420_cov_22_953459_46 and NODE_3_length_207985_cov_35_192022_157

74. Nickel transport via ABC system, EC 3.6.3.24
   ATP [cytosol] + H2O [cytosol] + Nickel [extracellular space] -> ADP [cytosol] + H+ [cytosol] + Nickel [cytosol] + Phosphate [cytosol]
   Genes: NODE_30_length_64593_cov_35_638710_44 and NODE_67_length_19163_cov_32_700356_4

75. Phosphate transport via ABC system, EC 3.6.3.27
   ATP [cytosol] + H2O [cytosol] + Phosphate [extracellular space] -> ADP [cytosol] + H+ [cytosol] + 2 Phosphate [cytosol]
   Genes: NODE_42_length_46430_cov_27_869199_33

76. Phosphate transport in/out via three Na+ symporter
   3 Sodium [extracellular space] + Phosphate [extracellular space] -> 3 Sodium [cytosol] + Phosphate [cytosol]
   Genes: NODE_27_length_67286_cov_28_756000_24

77. L-proline transport via ABC system
   ATP [cytosol] + H2O [cytosol] + L-Proline [extracellular space] -> ADP [cytosol] + H+ [cytosol] + Phosphate [cytosol] + L-Proline [cytosol]
   Genes: NODE_51_length_32414_cov_28_881591_2 and NODE_51_length_32414_cov_28_881591_3

78. Putrescine transport via ABC system, EC 3.6.3.31
   ATP [cytosol] + H2O [cytosol] + Putrescine [extracellular space] -> ADP [cytosol] + H+ [cytosol] + Phosphate [cytosol] + Putrescine [cytosol]
   Genes: (NODE_1_length_260173_cov_40_633651_41 and NODE_5_length_188628_cov_32_334965_76 and NODE_8_length_149207_cov_28_967458_45 and NODE_8_length_149207_cov_28_967458_46) or (NODE_1_length_260173_cov_40_633651_41 and NODE_7_length_151870_cov_23_021457_56 and NODE_8_length_149207_cov_28_967458_45 and NODE_8_length_149207_cov_28_967458_47)

79. L-rhamnose transport (ATP-dependent)
   ATP [cytosol] + H2O [cytosol] + L-Rhamnose [extracellular space] -> ADP [cytosol] + H+ [cytosol] + Phosphate [cytosol] + L-Rhamnose [cytosol]
   Genes: NODE_1_length_260173_cov_40_633651_194 and NODE_1_length_260173_cov_40_633651_195 and NODE_1_length_260173_cov_40_633651_196 and NODE_9_length_149101_cov_33_064171_34 and NODE_9_length_149101_cov_33_064171_35

80. Sulfate transport in via proton symport
   H+ [extracellular space] + Sulfate [extracellular space] -> H+ [cytosol] + Sulfate [cytosol]
   Genes: NODE_18_length_100031_cov_26_135392_89

81. Spermidine transport via ABC system, EC 3.6.3.31
   ATP [cytosol] + H2O [cytosol] + Spermidine [extracellular space] -> ADP [cytosol] + H+ [cytosol] + Phosphate [cytosol] + Spermidine [cytosol]
   Genes: (NODE_1_length_260173_cov_40_633651_41 and NODE_5_length_188628_cov_32_334965_76 and NODE_8_length_149207_cov_28_967458_45 and NODE_8_length_149207_cov_28_967458_46) or (NODE_1_length_260173_cov_40_633651_41 and NODE_7_length_151870_cov_23_021457_56 and NODE_8_length_149207_cov_28_967458_45 and NODE_8_length_149207_cov_28_967458_47)

82. Sucrose transport via PEP:Pyr PTS
   Phosphoenolpyruvate [cytosol] + Sucrose [extracellular space] -> Pyruvate [cytosol] + Sucrose 6-phosphate [cytosol]
   Genes: NODE_15_length_107635_cov_22_937606_69 and NODE_41_length_47509_cov_28_793979_7

83. Sulfoacetate transport via ABC system
   ATP [cytosol] + H2O [cytosol] + Sulfoacetate [extracellular space] -> ADP [cytosol] + H+ [cytosol] + Phosphate [cytosol] + Sulfoacetate [cytosol]
   Genes: NODE_36_length_50420_cov_22_953459_46 and NODE_3_length_207985_cov_35_192022_157

84. Sulfate transport via ABC system, EC 3.6.3.25
   ATP [cytosol] + H2O [cytosol] + Sulfate [extracellular space] -> ADP [cytosol] + H+ [cytosol] + Phosphate [cytosol] + Sulfate [cytosol]
   Genes: NODE_9_length_149101_cov_33_064171_46

85. Taurine transport via ABC system, EC 3.6.3.36
   ATP [cytosol] + H2O [cytosol] + Taurine [extracellular space] -> ADP [cytosol] + H+ [cytosol] + Phosphate [cytosol] + Taurine [cytosol]
   Genes: NODE_36_length_50420_cov_22_953459_46 and NODE_3_length_207985_cov_35_192022_157

86. Trehalose transport via PEP:Pyr PTS, EC 2.7.1.69
   Phosphoenolpyruvate [cytosol] + Trehalose [extracellular space] -> Pyruvate [cytosol] + Alpha,alpha'-Trehalose 6-phosphate [cytosol]
   Genes: NODE_15_length_107635_cov_22_937606_69 and NODE_41_length_47509_cov_28_793979_7

87. Thiosulfate transport via ABC system, EC 3.6.3.25
   ATP [cytosol] + H2O [cytosol] + Thiosulfate [extracellular space] -> ADP [cytosol] + H+ [cytosol] + Phosphate [cytosol] + Thiosulfate [cytosol]
   Genes: NODE_9_length_149101_cov_33_064171_46

88. L-valine transport via ABC system
   ATP [cytosol] + H2O [cytosol] + L-Valine [extracellular space] -> ADP [cytosol] + H+ [cytosol] + Phosphate [cytosol] + L-Valine [cytosol]
   Genes: NODE_18_length_100031_cov_26_135392_29 and NODE_18_length_100031_cov_26_135392_30 and NODE_26_length_72326_cov_17_793603_63 and NODE_26_length_72326_cov_17_793603_66 and NODE_26_length_72326_cov_17_793603_67

89. L valine reversible transport via proton symport
   H+ [extracellular space] + L-Valine [extracellular space] -> H+ [cytosol] + L-Valine [cytosol]
   Genes: NODE_1_length_260173_cov_40_633651_20

90. D-xylose transport via ABC system
   ATP [cytosol] + H2O [cytosol] + D-Xylose [extracellular space] -> ADP [cytosol] + H+ [cytosol] + Phosphate [cytosol] + D-Xylose [cytosol]
   Genes: (NODE_15_length_107635_cov_22_937606_51 and NODE_34_length_53892_cov_24_801747_17 and NODE_4_length_189381_cov_22_077283_118) or (NODE_1_length_260173_cov_40_633651_194 and NODE_1_length_260173_cov_40_633651_195 and NODE_1_length_260173_cov_40_633651_196 and NODE_67_length_19163_cov_32_700356_5 and NODE_9_length_149101_cov_33_064171_35)

91. Facilitated diffusion
   Folate [extracellular space] -> Folate [cytosol]

92. Acetoin transport via ABC system
   R Acetoin [extracellular space] + ATP [cytosol] + H2O [cytosol] -> R Acetoin [cytosol] + ADP [cytosol] + H+ [cytosol] + Phosphate [cytosol]
   Genes: NODE_17_length_102421_cov_15_625879_30 and NODE_2_length_252337_cov_38_552993_187

93. Acetoin efflux  via ABC system
   R Acetoin [cytosol] + ATP [cytosol] + H2O [cytosol] -> R Acetoin [extracellular space] + ADP [cytosol] + H+ [cytosol] + Phosphate [cytosol]
   Genes: NODE_17_length_102421_cov_15_625879_30 and NODE_2_length_252337_cov_38_552993_187

94. Choline transport via ABC system
   ATP [cytosol] + Choline [extracellular space] + H2O [cytosol] -> ADP [cytosol] + Choline [cytosol] + H+ [cytosol] + Phosphate [cytosol]
   Genes: NODE_13_length_129471_cov_36_369785_51

95. T00114b
   ATP [cytosol] + Choline [cytosol] + H2O [cytosol] -> ADP [cytosol] + Choline [extracellular space] + H+ [cytosol] + Phosphate [cytosol]

96. Copper transport via ABC system, EC 3.6.3.4
   ATP [cytosol] + Copper [extracellular space] + H2O [cytosol] -> ADP [cytosol] + Copper [cytosol] + H+ [cytosol] + Phosphate [cytosol]

97. Copper export via ATPase, EC 3.6.3.4
   ATP [cytosol] + Copper [cytosol] + H2O [cytosol] -> ADP [cytosol] + Copper [extracellular space] + H+ [cytosol] + Phosphate [cytosol]
   Genes: NODE_7_length_151870_cov_23_021457_109 or NODE_8_length_149207_cov_28_967458_76

98. D-ribose transport via ABC system, EC 3.6.3.17
   ATP [cytosol] + H2O [cytosol] + D-Ribose [extracellular space] -> ADP [cytosol] + H+ [cytosol] + Phosphate [cytosol] + D-Ribose [cytosol]
   Genes: (NODE_26_length_72326_cov_17_793603_28 and NODE_59_length_24739_cov_16_252088_4) or (NODE_11_length_134574_cov_25_694811_74 and NODE_34_length_53892_cov_24_801747_17 and NODE_6_length_164025_cov_32_611035_42) or (NODE_15_length_107635_cov_22_937606_48 and NODE_4_length_189381_cov_22_077283_119 and NODE_4_length_189381_cov_22_077283_89 and NODE_59_length_24739_cov_16_252088_5)

99. D ribose transport out via ABC system
   ATP [cytosol] + H2O [cytosol] + D-Ribose [cytosol] -> ADP [cytosol] + H+ [cytosol] + Phosphate [cytosol] + D-Ribose [extracellular space]
   Genes: NODE_15_length_107635_cov_22_937606_48 and NODE_4_length_189381_cov_22_077283_119 and NODE_4_length_189381_cov_22_077283_89 and NODE_59_length_24739_cov_16_252088_5

Genes: NODE_15_length_107635_cov_22_937606_69, NODE_41_length_47509_cov_28_793979_7, NODE_17_length_102421_cov_15_625879_30, NODE_2_length_252337_cov_38_552993_187, NODE_18_length_100031_cov_26_135392_29, NODE_18_length_100031_cov_26_135392_30, NODE_26_length_72326_cov_17_793603_63, NODE_26_length_72326_cov_17_793603_66, NODE_26_length_72326_cov_17_793603_67, NODE_18_length_100031_cov_26_135392_54, NODE_5_length_188628_cov_32_334965_59, NODE_71_length_15894_cov_17_925713_4, NODE_66_length_19909_cov_5_414078_3, NODE_36_length_50420_cov_22_953459_46, NODE_3_length_207985_cov_35_192022_157, NODE_13_length_129471_cov_36_369785_51, NODE_7_length_151870_cov_23_021457_118, NODE_7_length_151870_cov_23_021457_109, NODE_8_length_149207_cov_28_967458_76, NODE_15_length_107635_cov_22_937606_100, NODE_67_length_19163_cov_32_700356_5, NODE_9_length_149101_cov_33_064171_32, NODE_11_length_134574_cov_25_694811_64, NODE_18_length_100031_cov_26_135392_68, NODE_86_length_11739_cov_19_902504_3, NODE_30_length_64593_cov_35_638710_45, NODE_9_length_149101_cov_33_064171_34, NODE_9_length_149101_cov_33_064171_35, NODE_30_length_64593_cov_35_638710_38, NODE_59_length_24739_cov_16_252088_6, NODE_56_length_27632_cov_11_543350_25, NODE_76_length_13905_cov_20_808143_9, NODE_8_length_149207_cov_28_967458_23, NODE_8_length_149207_cov_28_967458_24, NODE_8_length_149207_cov_28_967458_25, NODE_51_length_32414_cov_28_881591_3, NODE_51_length_32414_cov_28_881591_2, NODE_3_length_207985_cov_35_192022_168, NODE_71_length_15894_cov_17_925713_5, NODE_17_length_102421_cov_15_625879_86, NODE_50_length_33727_cov_31_242229_7, NODE_1_length_260173_cov_40_633651_20, NODE_34_length_53892_cov_24_801747_2, NODE_30_length_64593_cov_35_638710_37, NODE_2_length_252337_cov_38_552993_198, NODE_22_length_78072_cov_31_461145_2, NODE_5_length_188628_cov_32_334965_60, NODE_11_length_134574_cov_25_694811_49, NODE_27_length_67286_cov_28_756000_15, NODE_27_length_67286_cov_28_756000_6, NODE_4_length_189381_cov_22_077283_111, NODE_83_length_12327_cov_28_259837_8, NODE_16_length_105790_cov_27_143199_52, NODE_9_length_149101_cov_33_064171_46, NODE_30_length_64593_cov_35_638710_44, NODE_67_length_19163_cov_32_700356_4, NODE_42_length_46430_cov_27_869199_33, NODE_27_length_67286_cov_28_756000_24, NODE_1_length_260173_cov_40_633651_41, NODE_5_length_188628_cov_32_334965_76, NODE_8_length_149207_cov_28_967458_45, NODE_8_length_149207_cov_28_967458_46, NODE_7_length_151870_cov_23_021457_56, NODE_8_length_149207_cov_28_967458_47, NODE_26_length_72326_cov_17_793603_28, NODE_59_length_24739_cov_16_252088_4, NODE_11_length_134574_cov_25_694811_74, NODE_34_length_53892_cov_24_801747_17, NODE_6_length_164025_cov_32_611035_42, NODE_15_length_107635_cov_22_937606_48, NODE_4_length_189381_cov_22_077283_119, NODE_4_length_189381_cov_22_077283_89, NODE_59_length_24739_cov_16_252088_5, NODE_1_length_260173_cov_40_633651_194, NODE_1_length_260173_cov_40_633651_195, NODE_1_length_260173_cov_40_633651_196, NODE_18_length_100031_cov_26_135392_89, NODE_15_length_107635_cov_22_937606_51, NODE_4_length_189381_cov_22_077283_118